ABC transporters - Dehalococcoides mccartyi CBDB1
KEGG pathway deh02010
Organism: Dehalococcoides mccartyi CBDB1 (Prokaryotes > Bacteria > Chloroflexota > Dehalococcoides)
Projected from a reference pathway through KEGG orthologs, so not all of it need apply to this organism.
Class: Environmental Information Processing > Membrane transport

[Interactions and regulation (reference wiring, genes placed by orthology)]
  Orthophosphate is linked to the complex of pstB + cbdbA164 [pstA] + cbdbA162 [pstC] + pstS (relation type not given).
  Lipo-oligosaccharide is linked to the complex of nodI + nodJ (relation type not given).
  L-Valine/L-Leucine/L-Isoleucine is linked to the complex of cbdbA895 [livF] + cbdbA892 [livG] + cbdbA898 [livM] + cbdbA899 [livH] + cbdbA896 [livK]/cbdbA897 [livK] (relation type not given).
  Oligopeptide is linked to the complex of cbdbA1034 [oppF] + cbdbA1036 [oppD] + cbdbA1037 [oppC] + cbdbA1038 [oppB] + cbdbA1039 [oppA]/cbdbA547 [oppA] (relation type not given).
  Zinc cation is linked to the complex of cbdbA619 [znuC] + cbdbA620 [znuB] + cbdbA618 [znuA] (relation type not given).
  Biotin is linked to cbdbA1098 [bioY] (relation type not given).
  Biotin is linked to cbdbA1098 [bioY] (relation type not given).

[Genes]
  pstS (cbdbA161): phosphate ABC transporter, phosphate-binding protein [K02040]
  cbdbA162: phosphate ABC transporter, permease protein [K02037]
  cbdbA164: phosphate ABC transporter, permease protein [K02038]
  pstB (cbdbA165): phosphate ABC transporter, ATP-binding protein [K02036; EC 7.3.2.1]
  cbdbA896: putative branched-chain amino acid ABC transporter,periplasmic amino acid-binding protein [K01999]
  cbdbA897: putative branched-chain amino acid ABC transporter,periplasmic amino acid-binding protein [K01999]
  cbdbA899: branched-chain amino acid ABC transporter,permease protein [K01997]
  cbdbA898: branched-chain amino acid ABC transporter,permease protein [K01998]
  cbdbA892: branched-chain amino acid ABC transporter,ATP-binding protein [K01995]
  cbdbA895: branched chain amino acid ABC transporter,ATP-binding protein [K01996]
  cbdbA1039: ABC-type dipeptide/oligopeptide/nickel transport system, periplasmic component [K15580]
  cbdbA547: ABC-type dipeptide/oligopeptide/nickel transport system, periplasmic component [K15580]
  cbdbA1038: peptide ABC transporter, permease protein [K15581]
  cbdbA1037: peptide ABC transporter, permease protein [K15582]
  cbdbA1036: peptide ABC transporter, ATP-binding protein [K15583]
  cbdbA1034: peptide ABC transporter, ATP-binding protein [K10823]
  cbdbA618: cation ABC transporter, periplasmc-binding protein [K09815]
  cbdbA620: cation ABC transporter, permease protein [K09816]
  cbdbA619: cation ABC transporter, ATP-binding protein [K09817; EC 7.2.2.20]
  cbdbA1098: BioY family protein [K03523]
  nodJ (cbdbA363): ABC transporter, permease protein [K09694]
  nodI (cbdbA362): ABC transporter, ATP-binding protein [K09695]
  cbdbA1086: ABC transporter, ATP-binding/permease protein [K18887]
  cbdbA1087: ABC transporter, ATP-binding/permease protein [K18888]
